# Ubiquinone and other terpenoid-quinone biosynthesis - Leishmania sp. Ghana 2012 LV757
KEGG pathway leis00130
Organism: Leishmania sp. Ghana 2012 LV757 (Eukaryotes > Protists > Euglenozoa > Kinetoplasts)
Projected from a reference pathway through KEGG orthologs, so not all of it need apply to this organism.
Class: Metabolism > Metabolism of cofactors and vitamins

[Reactions]
3-Methoxy-4-hydroxy-5-polyprenylbenzoate => 2-Polyprenyl-6-methoxyphenol. 3-Methoxy-4-hydroxy-5-polyprenylbenzoate <=> 2-Polyprenyl-6-methoxyphenol + CO2 (R08772, EC 4.1.1.130). Catalysed by 4-hydroxy-3-methoxy-5-polyprenylbenzoate decarboxylase: GH5_07327 (94182583).
2-Methoxy-6-all-trans-polyprenyl-1,4-benzoquinol => 5-Methoxy-2-methyl-3-(all-trans-polyprenyl)benzene-1,4-diol. S-Adenosyl-L-methionine + 2-Methoxy-6-all-trans-polyprenyl-1,4-benzoquinol <=> S-Adenosyl-L-homocysteine + 5-Methoxy-2-methyl-3-(all-trans-polyprenyl)benzene-1,4-diol (R09737, EC 2.1.1.201). Catalysed by 2-methoxy-6-polyprenyl-1,4-benzoquinol methylase: GH5_00582 (94176221).
2-Polyprenyl-3-methyl-6-methoxy-1,4-benzoquinone => 2-Polyprenyl-3-methyl-5-hydroxy-6-methoxy-1,4-benzoquinone. 2-Polyprenyl-3-methyl-6-methoxy-1,4-benzoquinone + NADH + Oxygen <=> 2-Polyprenyl-3-methyl-5-hydroxy-6-methoxy-1,4-benzoquinone + NAD+ + H2O (R13408, EC 1.14.13.253). Catalysed by 3-demethoxyubiquinone 3-hydroxylase (NADH): GH5_03806 (94179267).
Vitamin K1 epoxide => Phylloquinone. Phylloquinone + Oxidized dithiothreitol + H2O <=> Vitamin K1 epoxide + Dithiothreitol (R03511, EC 1.17.4.4). Catalysed by vitamin-K-epoxide reductase (warfarin-sensitive): GH5_04700 (94180124).
2,3-Epoxymenaquinone => Menaquinone. 2,3-Epoxymenaquinone + Dithiothreitol <=> Menaquinone + Oxidized dithiothreitol + H2O (R09992, EC 1.17.4.4). Catalysed by vitamin-K-epoxide reductase (warfarin-sensitive): GH5_04700.
L-Tyrosine => 3-(4-Hydroxyphenyl)pyruvate. L-Tyrosine + 2-Oxoglutarate <=> 3-(4-Hydroxyphenyl)pyruvate + L-Glutamate (R00734, EC 2.6.1.5). Catalysed by tyrosine aminotransferase: GH5_00252 (94175902), GH5_00254 (94175904), GH5_00255 (94175905).
2-Polyprenyl-6-methoxy-1,4-benzoquinone + S-Adenosyl-L-methionine <=> 2-Polyprenyl-3-methyl-6-methoxy-1,4-benzoquinone + S-Adenosyl-L-homocysteine (R08774). Catalysed by 2-methoxy-6-polyprenyl-1,4-benzoquinol methylase: GH5_00582.
